# Cardiolipin Biosynthesis CL(22:6(4Z,7Z,10Z,13Z,16Z,19Z)/22:5(4Z,7Z,10Z,13Z,16Z)/18:0/14:0) (SMP0254470)

Organism: Homo sapiens
Category: Metabolite Pathway / Metabolic

## Summary
Cardiolipin (CL) is an important component of the inner mitochondrial membrane where it constitutes about 20% of the total lipid composition. It is essential for the optimal function of numerous enzymes that are involved in mitochondrial energy metabolism (Wikipedia). Cardiolipin biosynthesis occurs mainly in the mitochondria, but there also exists an alternative synthesis route for CDP-diacylglycerol that takes place in the endoplasmic reticulum. This second route may supplement this pathway. All membrane-localized enzymes are coloured dark green in the image. First, dihydroxyacetone phosphate (or glycerone phosphate) from glycolysis is used by the cytosolic enzyme glycerol-3-phosphate dehydrogenase [NAD(+)] to synthesize sn-glycerol 3-phosphate. Second, the mitochondrial outer membrane enzyme glycerol-3-phosphate acyltransferase esterifies an acyl-group to the sn-1 position of sn-glycerol 3-phosphate to form 1-acyl-sn-glycerol 3-phosphate (lysophosphatidic acid or LPA). Third, the enzyme 1-acyl-sn-glycerol-3-phosphate acyltransferase converts LPA into phosphatidic acid (PA or 1,2-diacyl-sn-glycerol 3-phosphate) by esterifying an acyl-group to the sn-2 position of the glycerol backbone. PA is then transferred to the inner mitochondrial membrane to continue cardiolipin synthesis. Fourth, magnesium-dependent phosphatidate cytidylyltransferase catalyzes the conversion of PA into CDP-diacylglycerol. Fifth, CDP-diacylglycerol--glycerol-3-phosphate 3-phosphatidyltransferase synthesizes phosphatidylglycerophosphate (PGP). Sixth, phosphatidylglycerophosphatase and protein-tyrosine phosphatase dephosphorylates PGP to form phosphatidylglycerol (PG). Last, cardiolipin synthase catalyzes the synthesis of cardiolipin by transferring a phosphatidyl group from a second CDP-diacylglycerol to PG. It requires a divalent metal cation cofactor.

## References
PMID 16678169, PMID 21173190, PMID 22409430, PMID 18238778, PMID 16460752, PMID 24549054, PMID 7772607, PMID 14702039, PMID 17974005